A KEGG organism pathway
Organism: Bacillus nitratireducens (Prokaryotes > Bacteria > Bacilli > Bacillus)
Genes are placed on KEGG's reference pathway by orthology. The organism may not use every step.

Reaction sequence 1
Step 1: Pyruvate => (S)-2-Acetolactate. (S)-2-Acetolactate + CO2 <=> 2 Pyruvate (R00226, EC 2.2.1.6). Catalysed by acetolactate synthase I/II/III large subunit: alsS (GSN03_04775), ilvB (GSN03_07095), ilvB (GSN03_08985); acetolactate synthase I/III small subunit: ilvN (GSN03_07100), GSN03_08990.
Step 2: (S)-2-Acetolactate <=> 3-Hydroxy-3-methyl-2-oxobutanoic acid (R05071, EC 1.1.1.86). Catalysed by ketol-acid reductoisomerase: ilvC (GSN03_07105), ilvC (GSN03_08995).
Step 3: 3-Hydroxy-3-methyl-2-oxobutanoic acid => (R)-2,3-Dihydroxy-3-methylbutanoate. (R)-2,3-Dihydroxy-3-methylbutanoate + NADP+ <=> 3-Hydroxy-3-methyl-2-oxobutanoic acid + NADPH + H+ (R04440, EC 1.1.1.86). Catalysed by ketol-acid reductoisomerase: ilvC.
  Alternative to steps 2-3: (S)-2-Acetolactate => (R)-2,3-Dihydroxy-3-methylbutanoate. (R)-2,3-Dihydroxy-3-methylbutanoate + NADP+ <=> (S)-2-Acetolactate + NADPH + H+ (R04439, EC 1.1.1.86). Catalysed by ketol-acid reductoisomerase: ilvC.
Step 4: (R)-2,3-Dihydroxy-3-methylbutanoate => 3-Methyl-2-oxobutanoic acid. (R)-2,3-Dihydroxy-3-methylbutanoate <=> 3-Methyl-2-oxobutanoic acid + H2O (R04441, EC 4.2.1.9). Catalysed by dihydroxy-acid dehydratase: ilvD (GSN03_09000).
Step 5: 3-Methyl-2-oxobutanoic acid <=> L-Valine. L-Valine + 2-Oxoglutarate <=> 3-Methyl-2-oxobutanoic acid + L-Glutamate (R01214, EC 2.6.1.42). Catalysed by branched-chain amino acid aminotransferase: ilvE (GSN03_07090), ilvE (GSN03_08980).
Step 6: New starting compound: 2-Oxobutanoate => (S)-2-Aceto-2-hydroxybutanoate. Pyruvate + 2-Oxobutanoate <=> (S)-2-Aceto-2-hydroxybutanoate + CO2 (R08648, EC 2.2.1.6). Catalysed by acetolactate synthase I/II/III large subunit: alsS, ilvB; acetolactate synthase I/III small subunit: ilvN, GSN03_08990.
Step 7: (S)-2-Aceto-2-hydroxybutanoate <=> (R)-3-Hydroxy-3-methyl-2-oxopentanoate (R05069, EC 1.1.1.86). Catalysed by ketol-acid reductoisomerase: ilvC.
Step 8: (R)-3-Hydroxy-3-methyl-2-oxopentanoate => (R)-2,3-Dihydroxy-3-methylpentanoate. (R)-2,3-Dihydroxy-3-methylpentanoate + NADP+ <=> (R)-3-Hydroxy-3-methyl-2-oxopentanoate + NADPH + H+ (R05068, EC 1.1.1.86). Catalysed by ketol-acid reductoisomerase: ilvC.
Step 9: (R)-2,3-Dihydroxy-3-methylpentanoate => (S)-3-Methyl-2-oxopentanoic acid. (R)-2,3-Dihydroxy-3-methylpentanoate <=> (S)-3-Methyl-2-oxopentanoic acid + H2O (R05070, EC 4.2.1.9). Catalysed by dihydroxy-acid dehydratase: ilvD.
Step 10: (S)-3-Methyl-2-oxopentanoic acid <=> L-Isoleucine. L-Isoleucine + 2-Oxoglutarate <=> (S)-3-Methyl-2-oxopentanoic acid + L-Glutamate (R02199, EC 2.6.1.42). Catalysed by branched-chain amino acid aminotransferase: ilvE.

Reaction sequence 2
Step 1: Oxaloacetate + Acetyl-CoA => Citrate. Citrate + CoA <=> Acetyl-CoA + H2O + Oxaloacetate (R00351, EC 2.3.3.1, 2.3.3.5). Catalysed by citrate synthase: mmgD (GSN03_11465); 2-methylcitrate synthase: citZ (GSN03_21830).
Step 2: Citrate => Isocitrate. Citrate <=> cis-Aconitate + H2O (R01325, EC 4.2.1.3). Catalysed by aconitate hydratase A / 2-methylisocitrate dehydratase: acnA (GSN03_17035). Then: Isocitrate <=> cis-Aconitate + H2O (R01900, EC 4.2.1.3). Catalysed by aconitate hydratase A / 2-methylisocitrate dehydratase: acnA. Alternatively: Citrate <=> Isocitrate (R01324, EC 4.2.1.3). Catalysed by aconitate hydratase A / 2-methylisocitrate dehydratase: acnA.
Step 3: Isocitrate => 2-Oxoglutarate. Isocitrate + NADP+ <=> Oxalosuccinate + NADPH + H+ (R01899, EC 1.1.1.42). Catalysed by isocitrate dehydrogenase: GSN03_21825. Then: Oxalosuccinate <=> 2-Oxoglutarate + CO2 (R00268, EC 1.1.1.42). Catalysed by isocitrate dehydrogenase: GSN03_21825. Alternatively: Isocitrate + NADP+ <=> 2-Oxoglutarate + CO2 + NADPH + H+ (R00267, EC 1.1.1.42). Catalysed by isocitrate dehydrogenase: GSN03_21825.

Reaction sequence 3
Step 1: L-Glutamate => N-Acetyl-L-glutamate. Acetyl-CoA + L-Glutamate <=> CoA + N-Acetyl-L-glutamate (R00259, EC 2.3.1.1). Catalysed by amino-acid N-acetyltransferase: GSN03_04625; glutamate N-acetyltransferase / amino-acid N-acetyltransferase: argJ (GSN03_19615).
Step 2: N-Acetyl-L-glutamate => N-Acetyl-L-glutamate 5-phosphate. ATP + N-Acetyl-L-glutamate <=> ADP + N-Acetyl-L-glutamate 5-phosphate (R02649, EC 2.7.2.8). Catalysed by acetylglutamate kinase: argB (GSN03_19610).
Step 3: N-Acetyl-L-glutamate 5-phosphate => N-Acetyl-L-glutamate 5-semialdehyde. N-Acetyl-L-glutamate 5-semialdehyde + Orthophosphate + NADP+ <=> N-Acetyl-L-glutamate 5-phosphate + NADPH + H+ (R03443, EC 1.2.1.38). Catalysed by N-acetyl-gamma-glutamyl-phosphate reductase: argC (GSN03_19620).
Step 4: N-Acetyl-L-glutamate 5-semialdehyde => N-Acetylornithine. N-Acetylornithine + 2-Oxoglutarate <=> N-Acetyl-L-glutamate 5-semialdehyde + L-Glutamate (R02283, EC 2.6.1.11). Catalysed by acetylornithine/N-succinyldiaminopimelate aminotransferase: GSN03_14565, GSN03_19605.
Step 5: N-Acetylornithine => L-Ornithine. N-Acetylornithine + H2O <=> Acetate + L-Ornithine (R00669, EC 3.5.1.16). Catalysed by acetylornithine deacetylase: GSN03_11020. Alternatively: N-Acetylornithine + L-Glutamate <=> L-Ornithine + N-Acetyl-L-glutamate (R02282, EC 2.3.1.35). Catalysed by glutamate N-acetyltransferase / amino-acid N-acetyltransferase: argJ.

Reaction sequence 4
Step 1: 3-Methyl-2-oxobutanoic acid + Acetyl-CoA => alpha-Isopropylmalate. alpha-Isopropylmalate + CoA <=> Acetyl-CoA + 3-Methyl-2-oxobutanoic acid + H2O (R01213, EC 2.3.3.13). Catalysed by 2-isopropylmalate synthase: leuA (GSN03_07110), GSN03_26780.
Step 2: alpha-Isopropylmalate => (2R,3S)-3-Isopropylmalate. alpha-Isopropylmalate <=> 2-Isopropylmaleate + H2O (R03968, EC 4.2.1.33). Catalysed by 3-isopropylmalate/(R)-2-methylmalate dehydratase large subunit: leuC (GSN03_07120); 3-isopropylmalate/(R)-2-methylmalate dehydratase small subunit: leuD (GSN03_07125). Then: (2R,3S)-3-Isopropylmalate <=> 2-Isopropylmaleate + H2O (R04001, EC 4.2.1.33). Catalysed by 3-isopropylmalate/(R)-2-methylmalate dehydratase large subunit: leuC; 3-isopropylmalate/(R)-2-methylmalate dehydratase small subunit: leuD.
Step 3: (2R,3S)-3-Isopropylmalate => 4-Methyl-2-oxopentanoate. (2R,3S)-3-Isopropylmalate + NAD+ <=> (2S)-2-Isopropyl-3-oxosuccinate + NADH + H+ (R04426, EC 1.1.1.85). Catalysed by 3-isopropylmalate dehydrogenase: leuB (GSN03_07115). Then: 4-Methyl-2-oxopentanoate + CO2 <=> (2S)-2-Isopropyl-3-oxosuccinate (R01652). Non-enzymatic.

Reaction sequence 5 (genes listed for only part of it)
Step 1: Pyruvate => (R)-2-Methylmalate. Reaction R07399. No gene is listed for this step.
Step 2: (R)-2-Methylmalate => 2-Methylmaleate. (R)-2-Methylmalate <=> 2-Methylmaleate + H2O (R03896, EC 4.2.1.35). Catalysed by 3-isopropylmalate/(R)-2-methylmalate dehydratase large subunit: leuC; 3-isopropylmalate/(R)-2-methylmalate dehydratase small subunit: leuD.
Step 3: 2-Methylmaleate => D-erythro-3-Methylmalate. 2-Methylmaleate + H2O <=> D-erythro-3-Methylmalate (R03898, EC 4.2.1.35). Catalysed by 3-isopropylmalate/(R)-2-methylmalate dehydratase large subunit: leuC; 3-isopropylmalate/(R)-2-methylmalate dehydratase small subunit: leuD.
Step 4: D-erythro-3-Methylmalate => 2-Oxobutanoate. 2-Oxobutanoate + CO2 + NADH + H+ <=> D-erythro-3-Methylmalate + NAD+ (R00994, EC 1.1.1.85). Catalysed by 3-isopropylmalate dehydrogenase: leuB.

Further reactions
  L-Aspartate => 4-Phospho-L-aspartate. ATP + L-Aspartate <=> ADP + 4-Phospho-L-aspartate (R00480, EC 2.7.2.4). Catalysed by aspartate kinase: GSN03_08815, dapG (GSN03_17930).
  4-Phospho-L-aspartate => L-Aspartate 4-semialdehyde. L-Aspartate 4-semialdehyde + Orthophosphate + NADP+ <=> 4-Phospho-L-aspartate + NADPH + H+ (R02291, EC 1.2.1.11). Catalysed by aspartate-semialdehyde dehydrogenase: GSN03_11890, asd (GSN03_17935).
  Links 2-Oxoglutarate + L-Phenylalanine and L-Glutamate + Phenylpyruvate. L-Phenylalanine + 2-Oxoglutarate <=> Phenylpyruvate + L-Glutamate (R00694, EC 2.6.1.1). Catalysed by aspartate aminotransferase: aspB (GSN03_07825).
  Links 2-Oxoglutarate + L-Tyrosine and L-Glutamate + 3-(4-Hydroxyphenyl)pyruvate. L-Tyrosine + 2-Oxoglutarate <=> 3-(4-Hydroxyphenyl)pyruvate + L-Glutamate (R00734, EC 2.6.1.1). Catalysed by aspartate aminotransferase: aspB.
  2-Oxoglutarate => Succinyl-CoA. 2 Reduced ferredoxin + Succinyl-CoA + CO2 + 2 H+ <=> 2 Oxidized ferredoxin + 2-Oxoglutarate + CoA (R01197, EC 1.2.7.11, 1.2.7.3). Catalysed by 2-oxoglutarate/2-oxoacid ferredoxin oxidoreductase subunit alpha: GSN03_17810; 2-oxoglutarate/2-oxoacid ferredoxin oxidoreductase subunit beta: GSN03_17805.
  2-Oxoglutarate => Succinyl-CoA. 2-Oxoglutarate + CoA + NAD+ <=> Succinyl-CoA + CO2 + NADH + H+ (R08549, EC 1.2.1.105). Catalysed by 2-oxoglutarate dehydrogenase E1 component: odhA (GSN03_06415); dihydrolipoyl dehydrogenase: lpdA (GSN03_18780), lpdA (GSN03_19765); 2-oxoglutarate dehydrogenase E2 component (dihydrolipoamide succinyltransferase): odhB (GSN03_06410).
  2-Oxoadipate => Glutaryl-CoA. 2-Oxoadipate + CoA + NAD+ <=> Glutaryl-CoA + CO2 + NADH + H+ (R01933, EC 1.2.1.-). Catalysed by dihydrolipoyl dehydrogenase: lpdA; 2-oxoglutarate dehydrogenase E2 component (dihydrolipoamide succinyltransferase): odhB.
  Pyruvate => Acetyl-CoA. Pyruvate + CoA + NAD+ <=> Acetyl-CoA + CO2 + NADH + H+ (R00209, EC 1.2.1.104). Catalysed by pyruvate dehydrogenase E1 component subunit alpha: pdhA (GSN03_18795); pyruvate dehydrogenase E1 component subunit beta: pdhB (GSN03_18790); dihydrolipoyl dehydrogenase: lpdA; pyruvate dehydrogenase E2 component (dihydrolipoyllysine-residue acetyltransferase): pdhC (GSN03_18785).
  Pyruvate => Acetyl-CoA. 2 Reduced ferredoxin + Acetyl-CoA + CO2 + 2 H+ <=> 2 Oxidized ferredoxin + Pyruvate + CoA (R01196, EC 1.2.7.11). Catalysed by 2-oxoglutarate/2-oxoacid ferredoxin oxidoreductase subunit alpha: GSN03_17810; 2-oxoglutarate/2-oxoacid ferredoxin oxidoreductase subunit beta: GSN03_17805.
  (S)-2-Acetolactate => (R)-Acetoin. (S)-2-Acetolactate <=> (R)-Acetoin + CO2 (R02948, EC 4.1.1.5). Catalysed by acetolactate decarboxylase: alsD (GSN03_04780).
  3-Methyl-2-oxobutanoic acid => 2-Methylpropanoyl-CoA. 3-Methyl-2-oxobutanoic acid + CoA + NAD+ <=> 2-Methylpropanoyl-CoA + CO2 + NADH + H+ (R01210, EC 1.2.1.25). Catalysed by 2-oxoisovalerate dehydrogenase E1 component subunit alpha: bfmBAA (GSN03_19760); 2-oxoisovalerate dehydrogenase E1 component subunit beta: bfmBAB (GSN03_19755); dihydrolipoyl dehydrogenase: lpdA; 2-oxoisovalerate dehydrogenase E2 component (dihydrolipoyl transacylase): GSN03_19750.
  2-Oxobutanoate <=> (S)-2-Aminobutanoate. (S)-2-Aminobutanoate + 2-Oxoglutarate <=> 2-Oxobutanoate + L-Glutamate (R10991, EC 2.6.1.42). Catalysed by branched-chain amino acid aminotransferase: ilvE.
  (S)-3-Methyl-2-oxopentanoic acid => (S)-2-Methylbutanoyl-CoA. (S)-3-Methyl-2-oxopentanoic acid + CoA + NAD+ <=> (S)-2-Methylbutanoyl-CoA + CO2 + NADH + H+ (R03171, EC 1.2.1.25). Catalysed by 2-oxoisovalerate dehydrogenase E1 component subunit alpha: bfmBAA; 2-oxoisovalerate dehydrogenase E1 component subunit beta: bfmBAB; dihydrolipoyl dehydrogenase: lpdA; 2-oxoisovalerate dehydrogenase E2 component (dihydrolipoyl transacylase): GSN03_19750.
  Oxaloacetate <=> L-Aspartate. L-Aspartate + 2-Oxoglutarate <=> Oxaloacetate + L-Glutamate (R00355, EC 2.6.1.1). Catalysed by aspartate aminotransferase: aspB.
  alpha-Isopropylmalate => (2R,3S)-3-Isopropylmalate. (2R,3S)-3-Isopropylmalate <=> alpha-Isopropylmalate (R10170, EC 4.2.1.33). Catalysed by 3-isopropylmalate/(R)-2-methylmalate dehydratase large subunit: leuC; 3-isopropylmalate/(R)-2-methylmalate dehydratase small subunit: leuD.
  (2R,3S)-3-Isopropylmalate => 4-Methyl-2-oxopentanoate. (2R,3S)-3-Isopropylmalate + NAD+ <=> 4-Methyl-2-oxopentanoate + CO2 + NADH + H+ (R10052, EC 1.1.1.85). Catalysed by 3-isopropylmalate dehydrogenase: leuB.
  4-Methyl-2-oxopentanoate <=> L-Leucine. L-Leucine + 2-Oxoglutarate <=> 4-Methyl-2-oxopentanoate + L-Glutamate (R01090, EC 2.6.1.42). Catalysed by branched-chain amino acid aminotransferase: ilvE.
  4-Methyl-2-oxopentanoate => 3-Methylbutanoyl-CoA. 4-Methyl-2-oxopentanoate + CoA + NAD+ <=> 3-Methylbutanoyl-CoA + CO2 + NADH + H+ (R01651, EC 1.2.1.25). Catalysed by 2-oxoisovalerate dehydrogenase E1 component subunit alpha: bfmBAA; 2-oxoisovalerate dehydrogenase E1 component subunit beta: bfmBAB; dihydrolipoyl dehydrogenase: lpdA; 2-oxoisovalerate dehydrogenase E2 component (dihydrolipoyl transacylase): GSN03_19750.
  2-(2'-Methylthio)ethylmalic acid <=> 3-(2'-Methylthio)ethylmalic acid (R08620, EC 4.2.1.170). Catalysed by 3-isopropylmalate/(R)-2-methylmalate dehydratase large subunit: leuC.
  Links 2-Oxo-5-methylthiopentanoic acid and Homomethionine. 2-Oxo-5-methylthiopentanoic acid + L-Amino acid <=> Homomethionine + 2-Oxo acid (R08622, EC 2.6.1.-). Catalysed by branched-chain amino acid aminotransferase: ilvE.
  2-(3'-Methylthio)propylmalic acid <=> 3-(3'-Methylthio)propylmalic acid (R08624, EC 4.2.1.170). Catalysed by 3-isopropylmalate/(R)-2-methylmalate dehydratase large subunit: leuC.
  Links 2-Oxo-6-methylthiohexanoic acid and Dihomomethionine. 2-Oxo-6-methylthiohexanoic acid + L-Amino acid <=> Dihomomethionine + 2-Oxo acid (R08626, EC 2.6.1.-). Catalysed by branched-chain amino acid aminotransferase: ilvE.
  2-(4'-Methylthio)butylmalic acid <=> 3-(4'-Methylthio)butylmalic acid (R08628, EC 4.2.1.170). Catalysed by 3-isopropylmalate/(R)-2-methylmalate dehydratase large subunit: leuC.
  2-(5'-Methylthio)pentylmalic acid <=> 3-(5'-Methylthio)pentylmalic acid (R08634, EC 4.2.1.170). Catalysed by 3-isopropylmalate/(R)-2-methylmalate dehydratase large subunit: leuC.
  2-(6'-Methylthio)hexylmalic acid <=> 3-(6'-Methylthio)hexylmalic acid (R08641, EC 4.2.1.170). Catalysed by 3-isopropylmalate/(R)-2-methylmalate dehydratase large subunit: leuC.
  2-(7'-Methylthio)heptylmalic acid <=> 3-(7'-Methylthio)heptylmalic acid (R08645, EC 4.2.1.170). Catalysed by 3-isopropylmalate/(R)-2-methylmalate dehydratase large subunit: leuC.

The pathway described above: 2-Oxocarboxylic acid metabolism - Bacillus nitratireducens
KEGG pathway bnt01210
Class: Pathway map

Modules complete in this genome
  Valine/isoleucine biosynthesis, pyruvate => valine / 2-oxobutanoate => isoleucine (M00019)
  Ornithine biosynthesis, glutamate => ornithine (M00028)
  Citrate cycle, first carbon oxidation, oxaloacetate => 2-oxoglutarate (M00010)
  Citrate cycle, second carbon oxidation, 2-oxoglutarate => oxaloacetate (M00011)
  Leucine biosynthesis, 2-oxoisovalerate => 2-oxoisocaproate (M00432)
  Pyruvate oxidation, pyruvate => acetyl-CoA (M00307)
